One subsystem of AGORA2 Bifidobacterium breve 2L, a genome-scale metabolic model of Bifidobacterium breve 2L, version 2.01: 18 reactions.

- chorismate -> 4-hydroxybenzoate + Pyruvate in the cytosol. Chorismate pyruvate lyase (EC 4.1.3.40), no gene assigned.
- 4-hydroxybenzoate + all-trans-Octaprenyl diphosphate -> 3-Octaprenyl-4-hydroxybenzoate + Diphosphate in the cytosol. Hydroxybenzoate octaprenyltransferase (EC 2.5.1.39), no gene assigned.
- 3-Octaprenyl-4-hydroxybenzoate + H+ -> 2-Octaprenylphenol + CO2 in the cytosol. Octaprenyl-hydroxybenzoate decarboxylase (EC 4.1.1.-), no gene assigned.
- 2-Octaprenylphenol + 2 ATP + 3 H2O + NAD+ -> 2-Octaprenyl-6-hydroxyphenol + 2 ADP + 3 H+ + NADH + 2 phosphate in the cytosol. 2-Octaprenylphenol hydroxylase (anaerobic), no gene assigned.
- 2-Octaprenyl-6-hydroxyphenol + S-Adenosyl-L-methionine -> 2-Octaprenyl-6-methoxyphenol + S-Adenosyl-L-homocysteine + H+ in the cytosol. 2-octaprenyl-6-hydroxyphenol methylase (EC 2.1.1.222, 2.1.1.64), no gene assigned.
- 2-Octaprenyl-6-methoxyphenol + 2 ATP + 3 H2O + NAD+ -> 2-Octaprenyl-6-methoxy-1,4-benzoquinol + 2 ADP + 3 H+ + NADH + 2 phosphate in the cytosol. 2-octaprenyl-6-methoxyphenol hydroxylase (anaerobic) (EC 1.14.13.-), no gene assigned.
- 2-Octaprenyl-6-methoxy-1,4-benzoquinol + S-Adenosyl-L-methionine -> 2-Octaprenyl-3-methyl-6-methoxy- 1,4-benzoquinol + S-Adenosyl-L-homocysteine + H+ in the cytosol. 2-Octaprenyl-6-methoxy-benzoquinol methylase (EC 2.1.1.201), no gene assigned.
- 2-Octaprenyl-3-methyl-6-methoxy- 1,4-benzoquinol + 2 ATP + 3 H2O + NAD+ -> 2-Octaprenyl-3-methyl-5-hydroxy-6-methoxy-1,4-benzoquinol + 2 ADP + 3 H+ + NADH + 2 phosphate in the cytosol. 2-Octaprenyl-3-methyl-6-methoxy-1,4-benzoquinol hydroxylase (anaerobic) (EC 1.14.13.-), no gene assigned.
- 2-Octaprenyl-3-methyl-5-hydroxy-6-methoxy-1,4-benzoquinol + S-Adenosyl-L-methionine -> S-Adenosyl-L-homocysteine + H+ + Ubiquinol-8 in the cytosol. 3-Dimethylubiquinonol 3-methyltransferase (EC 2.1.1.64), no gene assigned.
- S-Adenosyl-L-homocysteine + H+ + Menaquinone 7 -> 2-Demethylmenaquinone 7 + S-Adenosyl-L-methionine in the cytosol. S-adenosylmethione:2-demthylmenaquinone methyltransferase (menaquinone 7), reversed (EC 2.1.1.163), no gene assigned.
- 2-Demethylmenaquinone 7 + CO2 + NADH + Diphosphate -> 1,4-Dihydroxy-2-naphthoate + all-trans-Heptaprenyl diphosphate + NAD+ in the cytosol. 1,4-dihydroxy-2-naphthoate polyprenyltransferase (EC 2.5.1.74), no gene assigned.
- 1,4-Dihydroxy-2-naphthoate + H+ + all-trans-Octaprenyl diphosphate -> 2-Demethylmenaquinol 8 + CO2 + Diphosphate in the cytosol. 1,4-dihydroxy-2-naphthoate octaprenyltransferase (EC 2.5.1.74), no gene assigned.
- 2-Demethylmenaquinol 8 + S-Adenosyl-L-methionine -> S-Adenosyl-L-homocysteine + H+ + Menaquinol 8 in the cytosol. S-adenosylmethione:2-demthylmenaquinole methyltransferase (menaquinone 8) (EC 2.1.1.163), no gene assigned.
- 2-Oxoglutarate + H+ + Isochorismate <-> 2-Succinyl-6-hydroxy-2,4-cyclohexadiene-1-carboxylate + CO2 + Pyruvate in the cytosol. 2 succinyl 6 hydroxy 2 4 cyclohexadiene 1 carboxylate synthase (EC 4.2.99.20, 2.2.1.9), no gene assigned.
- 2-Succinyl-6-hydroxy-2,4-cyclohexadiene-1-carboxylate -> H2O + o-Succinylbenzoate in the cytosol. O-succinylbenzoate-CoA synthase (EC 4.2.1.-), no gene assigned.
- ATP + CoA + o-Succinylbenzoate -> AMP + Diphosphate + O-Succinylbenzoyl-CoA in the cytosol. o-succinylbenzoate-CoA ligase (EC 6.2.1.26), no gene assigned.
- O-Succinylbenzoyl-CoA -> CoA + 1,4-Dihydroxy-2-naphthoate in the cytosol. naphthoate synthase (EC 4.1.3.36), no gene assigned.
- chorismate <-> Isochorismate in the cytosol. isochorismate synthase (EC 5.4.99.6), no gene assigned.

Subsystem: Ubiquinone and other terpenoid-quinone biosynthesis